One subsystem of 1206730.4 (emmamglass/ProbioticsAndWomensHealth), a genome-scale metabolic model of Nocardia higoensis NBRC 100133: 24 reactions and 23 genes.
The model file names no subsystems; reactions are grouped by the subsystem or pathway that their identifiers have in BiGG, VMH, KEGG or MetaCyc, so a group may be only a fragment of its pathway.
Gene identifiers with a prefix, such as sgu:SGLAU_31300, appear to be sequence matches in KEGG and can belong to other species.

reaction | equation | compartment | EC | gene rule | PMID
cardiolipin synthase | 2 Phosphatidylglycerol ⇌ Cardiolipin + Glycerol | cytosol | 2.7.8.- | sgu:SGLAU_31300 or xph:XppCFBP6546_13635 or caba:SBC2_45820 | -
Cdp-Diacylglycerol:Phosphatidylglycerol 3-Phosphatidyltransferase | CDP-diacylglycerol + Phosphatidylglycerol ⇌ Cardiolipin + CMP + H+ | cytosol | 2.7.8.- | frp:AX769_01730 | -
Phsophatidyl-L-serine carboxy-lyase | ps_BS + H+ ⇌ CO2 + Phosphatidylethanolamine | cytosol | 4.1.1.65 | nfr:ERS450000_04600 | -
Phosphatidylethanolamine phosphatidohydrolase | Phosphatidylethanolamine + H2O ⇌ 1,2-diacyl-sn-glycerol 3-phosphate + H+ + Aminoethanol | cytosol | 3.1.4.4 | bue:BRPE67_BCDS02640 | -
Ethanolamine Ammonia-Lyase (Acetaldehyde-Forming) | Aminoethanol → NH3 + Acetaldehyde | cytosol | 4.3.1.7 | gpo:GPOL_c46070 or gpo:GPOL_c46060 | -
Phosphatidylcholine phosphatidohydrolase | Lecithin + H2O ⇌ Choline + H+ + 1,2-diacyl-sn-glycerol 3-phosphate | cytosol | 3.1.4.4 | bue:BRPE67_BCDS02640 | -
CTP:phosphatidate cytidyltransferase | CTP + 1,2-diacyl-sn-glycerol 3-phosphate ⇌ PPi + CDP-diacylglycerol | cytosol | 2.7.7.41 | nfr:ERS450000_05786 | -
CDPdiacylglycerol:sn-glycerol-3-phosphate 3-phosphatidyltransferase | CDP-diacylglycerol + Glycerol-3-phosphate ⇌ Phosphatidylglycerophosphate + CMP + H+ | cytosol | 2.7.8.5 | nfa:NFA_38580 or nfr:ERS450000_00342 or nfa:NFA_24840 | -
S-Adenosyl-L-methionine:phosphatidylethanolamine N-methyltransferase | S-Adenosyl-L-methionine + Phosphatidylethanolamine ⇌ Phosphatidyl-N-methylethanolamine + S-Adenosyl-homocysteine + H+ | cytosol | 2.1.1.17 | chri:DK842_09400 | -
S-Adenosyl-L-Methionine:Phosphodimethylethanolamine N-Methyltransferase | Phosphocholine + S-Adenosyl-homocysteine + H+ → S-Adenosyl-L-methionine + Phosphodimethylethanolamine | cytosol | 2.1.1.103 | saci:Sinac_7015 | -
S-Adenosyl-L-Methionine:Methylethanolamine Phosphate N-Methyltransferase | N-Methylethanolamine phosphate + S-Adenosyl-L-methionine → Phosphodimethylethanolamine + S-Adenosyl-homocysteine + H+ | cytosol | 2.1.1.103 | saci:Sinac_7015 | -
Phosphoethanolamine N-methyltransferase | Phosphoethanolamine + S-Adenosyl-L-methionine ⇌ S-Adenosyl-homocysteine + H+ + N-Methylethanolamine phosphate | cytosol | 2.1.1.103 | saci:Sinac_7015 | -
S-Adenosyl-L-Methionine:Phosphatidyl-N-Dimethylethanolamine N-Methyltransferase | Phosphatidyl-N-dimethylethanolamine + S-Adenosyl-L-methionine ⇌ S-Adenosyl-homocysteine + H+ + Lecithin | cytosol | 2.1.1.71 | chri:DK842_09400 | -
Phosphatidyl-N-Methylethanolamine N-Methyltransferase | S-Adenosyl-L-methionine + Phosphatidyl-N-methylethanolamine ⇌ S-Adenosyl-homocysteine + H+ + Phosphatidyl-N-dimethylethanolamine | cytosol | 2.1.1.71 | chri:DK842_09400 | -
S-adenosyl-L-methionine:1,2-diacyl-sn-glycerol 3-amino-3-carboxypropyltransferase | S-Adenosyl-L-methionine + 1,2-Diacyl-sn-glycerol ⇌ DGHS + H+ + 5-Methylthioadenosine | cytosol | - | nfr:ERS450000_02674 | -
L-2-Lysophosphatidylethanolamine aldehydohydrolase | L-1-Lysophosphatidylethanolamine + H2O ⇌ Carboxylic acid + H+ + Glycerophosphoethanolamine | cytosol | 3.1.1.5 | dal:Dalk_2094 | -
1-Acyl-sn-glycero-3-phosphoethanolamine aldehydohydrolase | L-2-Lysophosphatidylethanolamine + H2O ⇌ Carboxylic acid + H+ + Glycerophosphoethanolamine | cytosol | 3.1.1.5 | dal:Dalk_2094 | -
2-Lysophosphatidylcholine Acylhydrolase | 2-Lysolecithin + H2O ⇌ Carboxylic acid + H+ + Glycerophosphocholine | cytosol | 3.1.1.5 | dal:Dalk_2094 | -
Sn-Glycero-3-Phosphocholine Glycerophosphohydrolase | Glycerophosphocholine + H2O → H+ + Glycerol-3-phosphate + Choline | cytosol | 3.1.4.2, 3.1.4.46 | nfa:NFA_1250 or dva:DAD186_20950 | -
RXN-6841 | Glycerol-3-phosphate + FAD ⇌ Glycerone-phosphate + FADH2 | cytosol | 1.1.5.3, 1.1.99.5 | nfa:NFA_9720 or sat:SYN_02446 or nfr:ERS450000_02764 or acx:Achr_4250 | -
1.1.1.8-RXN | NAD + Glycerol-3-phosphate ⇌ NADH + H+ + Glycerone-phosphate | cytosol | 1.1.1.8, 1.1.1.94 | nfa:NFA_42060 | -
Glycerol-3-Phosphate Dehydrogenase (Nad(P)+)-(Nadp) | NADP + Glycerol-3-phosphate ⇌ NADPH + H+ + Glycerone-phosphate | cytosol | 1.1.1.94 | nfa:NFA_42060 | -
2-Acyl-sn-glycero-3-phosphocholine acylhydrolase | 3-Lysolecithin + H2O ⇌ H+ + Glycerophosphocholine + Fatty acid | cytosol | 3.1.1.5 | dal:Dalk_2094 | -
Glycerophosphodiester phosphodiesterase (Glycerophosphoethanolamine) | Glycerophosphoethanolamine + H2O → H+ + Glycerol-3-phosphate + Aminoethanol | cytosol | 3.1.4.2, 3.1.4.46 | nfa:NFA_1250 or dva:DAD186_20950 | -

Subsystem: Glycerophospholipid metabolism